Pyrimidine catabolism in Escherichia coli 2845350
Subsystem of AGORA2 Escherichia coli 2845350, a genome-scale metabolic model of Escherichia coli 2845350, version 2.01. It holds 16 reactions and 19 genes.

1. ATP:2-deoxy-5-hydroxymethylcytidine-5-diphosphate phosphotransferase
   2-Deoxy-5-hydroxymethylcytidine-5-diphosphate + ATP <-> 2-Deoxy-5-hydroxymethylcytidine-5-triphosphate + ADP  (cytosol)
   Genes: WP_000963837.1

2. Cytosine Deaminase, EC 3.5.4.1
   cytosine + H2O + H+ -> Ammonium + uracil  (cytosol)
   Genes: (EC2845350_RS02500 or WP_001295686.1) or WP_001720277.1

3. Pyrimidine-Nucleoside Phosphorylase (Uracil), EC 2.4.2.2, 2.4.2.3
   phosphate + Uridine <-> alpha-D-Ribose 1-phosphate + uracil  (cytosol)
   Genes: WP_000045177.1 or EC2845350_RS22285

4. dCTP aminohydrolase (dUMP-forming)
   dCTP + 2 H2O -> dUMP + Ammonium + Diphosphate  (cytosol)
   Genes: EC2845350_RS13125 or WP_000553555.1

5. 5-Nucleotidase (dUMP), EC 3.1.3.5, 3.1.3.89
   dUMP + H2O -> Deoxyuridine + phosphate  (cytosol)
   Genes: EC2845350_RS03225 or EC2845350_RS16085

6. Dihydropyrimidinase (5, 6-Dihydrouracil), EC 3.5.2.2
   5,6-dihydrouracil + H2O -> N-carbamoyl-beta-alaninate + H+  (cytosol)
   Genes: EC2845350_RS23940

7. Dihydropyrimidinase (Dihydrothymine), EC 3.5.2.2
   5,6-dihydrothymine + H2O -> 3-Ureidoisobutyrate + H+  (cytosol)
   Genes: EC2845350_RS23940

8. DUTP Diphosphatase, EC 3.6.1.-, 3.6.1.23, 3.6.1.9
   dUTP + H2O -> dUMP + H+ + Diphosphate  (cytosol)
   Genes: (WP_001720771.1 or EC2845350_RS21240) or (WP_001491861.1 or WP_001281927.1 or EC2845350_RS18365)

9. 5-Methylcytosine aminohydrolase, EC 3.5.4.1
   5-Methylcytosine + H2O + H+ -> Ammonium + Thymine  (cytosol)
   Genes: (WP_001295686.1 or EC2845350_RS02500) or WP_001720277.1

10. Thymidine Phosphorylase, EC 2.4.2.2, 2.4.2.4
   phosphate + Thymidine <-> 2-Deoxy-D-ribose 1-phosphate + Thymine  (cytosol)
   Genes: WP_000477811.1 or EC2845350_RS25655

11. 5-Nucleotidase (UMP), EC 3.1.3.5
   H2O + UMP -> phosphate + Uridine  (cytosol)
   Genes: EC2845350_RS03225

12. 5-Nucleotidase (dCMP), EC 3.1.3.5, 3.1.3.89
   dCMP + H2O -> Deoxycytidine + phosphate  (cytosol)
   Genes: EC2845350_RS03225

13. Deoxycytidine Deaminase, EC 3.5.4.5
   Deoxycytidine + H2O + H+ -> Deoxyuridine + Ammonium  (cytosol)
   Genes: (WP_000553555.1 or EC2845350_RS13125) or EC2845350_RS03465

14. 5-Nucleotidase (CMP), EC 3.1.3.5, 3.1.3.91
   CMP + H2O -> Cytidine + phosphate  (cytosol)
   Genes: EC2845350_RS03225

15. Cytidine Deaminase, EC 3.5.4.5
   Cytidine + H2O + H+ -> Ammonium + Uridine  (cytosol)
   Genes: (EC2845350_RS13125 or WP_000553555.1) or EC2845350_RS03465

16. 5-Nucleotidase (dTMP), EC 3.1.3.35, 3.1.3.5, 3.1.3.89
   dTMP + H2O -> phosphate + Thymidine  (cytosol)
   Genes: EC2845350_RS03225

Genes: WP_000963837.1, EC2845350_RS02500, WP_001295686.1, WP_001720277.1, EC2845350_RS13125, WP_000553555.1, EC2845350_RS03465, EC2845350_RS23940, WP_001720771.1, EC2845350_RS21240, WP_001491861.1, WP_001281927.1, EC2845350_RS18365, EC2845350_RS03225, EC2845350_RS16085, WP_000045177.1, EC2845350_RS22285, WP_000477811.1, EC2845350_RS25655